De Novo Triacylglycerol Biosynthesis TG(i-20:0/i-24:0/22:0) (SMP0040690, PW041594)

Organism: Homo sapiens
Category: Metabolic

Summary:
A triglyceride (TG, triacylglycerol, TAG, or triacylglyceride) is an ester derived from glycerol and three fatty acids. Triglycerides are the main constituents of body fat in humans and other animals, as well as vegetable fat. They are also present in the blood to enable the bidirectional transference of adipose fat and blood glucose from the liver, and are a major component of human skin oils. (Wikipedia) De novo biosynthesis of triglycerides is also known as the phosphatidic acid pathway, and it is mainly associated with the liver and adipose tissue. All membrane-localized enzymes are coloured dark green in the image. First, dihydroxyacetone phosphate (or glycerone phosphate) from glycolysis is used by the cytosolic enzyme glycerol-3-phosphate dehydrogenase [NAD(+)] to synthesize sn-glycerol 3-phosphate. Second, the mitochondrial outer membrane enzyme glycerol-3-phosphate acyltransferase esterifies an acyl-group to the sn-1 position of sn-glycerol 3-phosphate to form 1-acyl-sn-glycerol 3-phosphate (lysophosphatidic acid or LPA). The next three steps are localized to the endoplasmic reticulum membrane. The enzyme 1-acyl-sn-glycerol-3-phosphate acyltransferase converts LPA into phosphatidic acid (1,2-diacyl-sn-glycerol 3-phosphate) by esterifying an acyl-group to the sn-2 position of the glycerol backbone. Next, magnesium-dependent phosphatidate phosphatase catalyzes the conversion of phosphatidic acid into diacylglycerol. Last, the enzyme diacylglycerol O-acyltransferase synthesizes triacylglycerol from diacylglycerol and a fatty acyl-CoA.

Reactions:
1. NADH + Dihydroxyacetone phosphate + Hydrogen Ion => NAD + Glycerol 3-phosphate; enzyme: Glycerol-3-phosphate dehydrogenase [NAD(+)], cytoplasmic (GPD1)
2. Isoeicosanoyl-CoA + Glycerol 3-phosphate => Coenzyme A + LPA(i-20:0/0:0); enzyme: Glycerol-3-phosphate acyltransferase 1, mitochondrial (GPAM)
3. Isotetracosanoyl-CoA + LPA(i-20:0/0:0) => Coenzyme A + PA(i-20:0/i-24:0); enzyme: 1-acyl-sn-glycerol-3-phosphate acyltransferase alpha (AGPAT1)
4. PA(i-20:0/i-24:0) + Water => DG(i-20:0/i-24:0/0:0) + Phosphate; enzyme: Phosphatidate phosphatase LPIN1 (LPIN1)
5. DG(i-20:0/i-24:0/0:0) + Docosanoyl-CoA => Coenzyme A + TG(i-20:0/i-24:0/22:0); enzyme: Diacylglycerol O-acyltransferase 1 (DGAT1)

Linked pathways:
Glycolysis via Dihydroxyacetone phosphate

Proteins:
Glycerol-3-phosphate acyltransferase 1, mitochondrial (GPAM, Q9HCL2); Glycerol-3-phosphate dehydrogenase [NAD(+)], cytoplasmic (GPD1, P21695); 1-acyl-sn-glycerol-3-phosphate acyltransferase alpha (AGPAT1, Q99943); Diacylglycerol O-acyltransferase 1 (DGAT1, O75907); Phosphatidate phosphatase LPIN1 (LPIN1, Q14693)

Metabolites:
Coenzyme A; DG(i-20:0/i-24:0/0:0); Dihydroxyacetone phosphate; Docosanoyl-CoA; Glycerol 3-phosphate; Hydrogen Ion; Isoeicosanoyl-CoA; Isotetracosanoyl-CoA; LPA(i-20:0/0:0); NAD; NADH; PA(i-20:0/i-24:0); Phosphate; TG(i-20:0/i-24:0/22:0); Water

References:
PMID 18238778, PMID 21873652, PMID 16214399, PMID 8944226, PMID 24549054, PMID 7772607, PMID 14702039, PMID 17974005